# Cardiolipin Biosynthesis CL(10:0/15:0/i-19:0/20:0) (SMP0178087)

Organism: Homo sapiens
Category: Metabolic

## Description
Cardiolipin (CL) is an important component of the inner mitochondrial membrane where it constitutes about 20% of the total lipid composition. It is essential for the optimal function of numerous enzymes that are involved in mitochondrial energy metabolism (Wikipedia). Cardiolipin biosynthesis occurs mainly in the mitochondria, but there also exists an alternative synthesis route for CDP-diacylglycerol that takes place in the endoplasmic reticulum. This second route may supplement this pathway. All membrane-localized enzymes are coloured dark green in the image. First, dihydroxyacetone phosphate (or glycerone phosphate) from glycolysis is used by the cytosolic enzyme glycerol-3-phosphate dehydrogenase [NAD(+)] to synthesize sn-glycerol 3-phosphate. Second, the mitochondrial outer membrane enzyme glycerol-3-phosphate acyltransferase esterifies an acyl-group to the sn-1 position of sn-glycerol 3-phosphate to form 1-acyl-sn-glycerol 3-phosphate (lysophosphatidic acid or LPA). Third, the enzyme 1-acyl-sn-glycerol-3-phosphate acyltransferase converts LPA into phosphatidic acid (PA or 1,2-diacyl-sn-glycerol 3-phosphate) by esterifying an acyl-group to the sn-2 position of the glycerol backbone. PA is then transferred to the inner mitochondrial membrane to continue cardiolipin synthesis. Fourth, magnesium-dependent phosphatidate cytidylyltransferase catalyzes the conversion of PA into CDP-diacylglycerol. Fifth, CDP-diacylglycerol--glycerol-3-phosphate 3-phosphatidyltransferase synthesizes phosphatidylglycerophosphate (PGP). Sixth, phosphatidylglycerophosphatase and protein-tyrosine phosphatase dephosphorylates PGP to form phosphatidylglycerol (PG). Last, cardiolipin synthase catalyzes the synthesis of cardiolipin by transferring a phosphatidyl group from a second CDP-diacylglycerol to PG. It requires a divalent metal cation cofactor.

## References
PMID 16678169, PMID 21173190, PMID 22409430, PMID 18238778, PMID 16460752, PMID 24549054, PMID 7772607, PMID 14702039, PMID 17974005